KBase model GCF_000018265.1: Riboflavin metabolism
Organism: Salinispora arenicola CNS-205
9 reactions and 9 genes.
The model file names no subsystems; reactions are grouped by the subsystem or pathway that their identifiers have in BiGG, VMH, KEGG or MetaCyc, so a group may be only a fragment of its pathway.

1. D-ribulose 5-phosphate formate-lyase (L-3,4-dihydroxybutan-2-one 4-phosphate-forming) (rxn05040_c0), EC 4.1.99.12
   D-Ribulose5-phosphate -> Formate + H+ + 3-4-dihydroxy-2-butanone4-phosphate  (cytosol)
   Genes: SARE_RS09225 and SARE_RS13455

2. 5-amino-6-(D-ribitylamino)uracil butanedionetransferase (rxn03080_c0), EC 2.5.1.78
   4--1-D-Ribitylamino-5-aminouracil + 3-4-dihydroxy-2-butanone4-phosphate <-> 2 H2O + Phosphate + H+ + 6-7-Dimethyl-8--1-D-ribityllumazine  (cytosol)
   Genes: SARE_RS09230

3. 6,7-Dimethyl-8-(1-D-ribityl)lumazine:6,7-dimethyl-8-(1-D-ribityl)lumazine 2,3-butanediyltransferase (rxn00048_c0), EC 2.5.1.9
   H+ + 2 6-7-Dimethyl-8--1-D-ribityllumazine -> Riboflavin + 4--1-D-Ribitylamino-5-aminouracil  (cytosol)
   Genes: SARE_RS09215

4. ATP:riboflavin 5'-phosphotransferase (rxn00392_c0), EC 2.7.1.26
   ATP + Riboflavin <-> ADP + FMN + H+  (cytosol)
   Genes: SARE_RS06595

5. ATP:FMN adenylyltransferase (rxn00122_c0), EC 2.7.7.2
   ATP + FMN -> PPi + FAD  (cytosol)
   Genes: SARE_RS06595

6. GTP 7,8-8,9-dihydrolase (diphosphate-forming) (rxn00300_c0), EC 3.5.4.25
   3 H2O + GTP -> PPi + Formate + 3 H+ + 2,5-Diamino-6-(5'-phosphoribosylamino)-4-pyrimidineone  (cytosol)
   Genes: SARE_RS09225 and SARE_RS13455

7. 2,5-Diamino-6-hydroxy-4-(5-phosphoribosylamino)-pyrimidine 2-aminohydrolase (rxn02475_c0), EC 3.5.4.26
   H2O + H+ + 2,5-Diamino-6-(5'-phosphoribosylamino)-4-pyrimidineone -> NH3 + 5-Amino-6--5-phosphoribosylaminouracil  (cytosol)
   Genes: (SARE_RS12595 and SARE_RS11800 and SARE_RS09210) or SARE_RS12600

8. 5-amino-6-(5-phosphoribitylamino)uracil:NADP+ 1'-oxidoreductase (rxn02474_c0), EC 1.1.1.193
   NADP + 5-Amino-6--5-phosphoribitylaminouracil <-> NADPH + H+ + 5-Amino-6--5-phosphoribosylaminouracil  (cytosol)
   Genes: SARE_RS12595 and SARE_RS11800 and SARE_RS09210

9. pyrimidine phosphatase (rxn05039_c0), EC 3.1.3.-, 3.1.3.104
   H2O + 5-Amino-6--5-phosphoribitylaminouracil -> Phosphate + 4--1-D-Ribitylamino-5-aminouracil  (cytosol)

Genes: SARE_RS09225, SARE_RS13455, SARE_RS06595, SARE_RS09230, SARE_RS09215, SARE_RS12595, SARE_RS11800, SARE_RS09210, SARE_RS12600